Pathway: Biosynthesis of cofactors - Ralstonia solanacearum CMR15 (part 2 of 2)
KEGG pathway rsm01240
Organism: Ralstonia solanacearum CMR15 (Prokaryotes > Bacteria > Betaproteobacteria > Ralstonia)
Projected from a reference pathway through KEGG orthologs, so not all of it need apply to this organism.

[Pimeloyl-ACP biosynthesis, BioC-BioH pathway, malonyl-ACP => pimeloyl-ACP (module M00572, partly present)]
9. Enoylpimeloyl-[acp] methyl ester => Pimeloyl-[acyl-carrier protein] methyl ester. Enoylpimeloyl-[acp] methyl ester + NADPH + H+ <=> Pimeloyl-[acyl-carrier protein] methyl ester + NADP+ (R10122, EC 1.3.1.10). Catalysed by enoyl-[acyl-carrier protein] reductase I: fabI.
10. Pimeloyl-[acyl-carrier protein] methyl ester => Pimeloyl-[acyl-carrier protein]. Reaction R09725. No gene is listed for this step.

[Cobalamin biosynthesis, anaerobic, uroporphyrinogen III => sirohydrochlorin => cobyrinate a,c-diamide (module M00924, partly present)]
1. Uroporphyrinogen III => Precorrin 2. 2 S-Adenosyl-L-methionine + Uroporphyrinogen III <=> 2 S-Adenosyl-L-homocysteine + Precorrin 2 (R03194, EC 2.1.1.107). Catalysed by uroporphyrin-III C-methyltransferase: cysG (CMR15_10958); uroporphyrinogen III methyltransferase / synthase: CMR15_11021.
2. Precorrin 2 => Sirohydrochlorin. Reaction R03947. No gene is listed for this step.
3. Sirohydrochlorin => Cobalt-sirohydrochlorin. Sirohydrochlorin + Cobalt ion <=> Cobalt-sirohydrochlorin + 2 H+ (R05807, EC 4.99.1.3). Catalysed by sirohydrochlorin cobaltochelatase: cbiX (CMR15_10961).
4. Cobalt-sirohydrochlorin => Cobalt-factor III. Cobalt-sirohydrochlorin + S-Adenosyl-L-methionine <=> Cobalt-factor III + S-Adenosyl-L-homocysteine (R05808, EC 2.1.1.151). Catalysed by precorrin-2/cobalt-factor-2 C20-methyltransferase: CMR15_mp10577.
5. Cobalt-factor III => Cobalt-precorrin 4. Reaction R11580. No gene is listed for this step.
6. Cobalt-precorrin 4 => Cobalt-precorrin 5A. Cobalt-precorrin 4 + S-Adenosyl-L-methionine <=> Cobalt-precorrin 5A + S-Adenosyl-L-homocysteine (R05810, EC 2.1.1.271). Catalysed by precorrin-4/cobalt-precorrin-4 C11-methyltransferase: cobM (CMR15_mp10576).
7. Cobalt-precorrin 5A => Cobalt-precorrin 5B. Cobalt-precorrin 5A + H2O <=> Cobalt-precorrin 5B + Acetaldehyde (R07772, EC 3.7.1.12). Catalysed by cobalt-precorrin 5A hydrolase: cbiG (CMR15_mp10575).
8. Cobalt-precorrin 5B => Cobalt-precorrin 6. Cobalt-precorrin 5B + S-Adenosyl-L-methionine <=> Cobalt-precorrin 6 + S-Adenosyl-L-homocysteine (R07773, EC 2.1.1.195). Catalysed by cobalt-precorrin-5B (C1)-methyltransferase: CMR15_mp10578.
9. Cobalt-precorrin 6 => Cobalt-dihydro-precorrin 6. Reaction R05812. No gene is listed for this step.
10. Cobalt-dihydro-precorrin 6 => Cobalt-precorrin 7. Reaction R07774. No gene is listed for this step.
11. Cobalt-precorrin 7 => Cobalt-precorrin 8. Cobalt-precorrin 7 + S-Adenosyl-L-methionine <=> Cobalt-precorrin 8 + S-Adenosyl-L-homocysteine (R07775, EC 2.1.1.289). Catalysed by cobalt-precorrin-7 (C5)-methyltransferase: cobL (CMR15_mp10580).
12. Cobalt-precorrin 8 <=> Cobyrinate (R05814, EC 5.4.99.60). Catalysed by precorrin-8X/cobalt-precorrin-8 methylmutase: CMR15_mp10579.
13. Cobyrinate => Cob(II)yrinate a,c diamide. Cobyrinate + 2 L-Glutamine + 2 ATP + 2 H2O <=> Cob(II)yrinate a,c diamide + 2 L-Glutamate + 2 ADP + 2 Orthophosphate (R05815, EC 6.3.5.11). Catalysed by cobyrinic acid a,c-diamide synthase: cobB (CMR15_mp10571).

[Riboflavin biosynthesis, plants and bacteria, GTP => riboflavin/FMN/FAD (module M00125, partly present)]
1. GTP => 2,5-Diamino-6-(5-phospho-D-ribosylamino)pyrimidin-4(3H)-one. GTP + 4 H2O <=> Formate + 2,5-Diamino-6-(5-phospho-D-ribosylamino)pyrimidin-4(3H)-one + 2 Orthophosphate (R00425, EC 3.5.4.25). Catalysed by 3,4-dihydroxy 2-butanone 4-phosphate synthase / GTP cyclohydrolase II: ribAB (CMR15_30198).
2. 2,5-Diamino-6-(5-phospho-D-ribosylamino)pyrimidin-4(3H)-one => 5-Amino-6-(5'-phosphoribosylamino)uracil. 2,5-Diamino-6-(5-phospho-D-ribosylamino)pyrimidin-4(3H)-one + H2O <=> 5-Amino-6-(5'-phosphoribosylamino)uracil + Ammonia (R03459, EC 3.5.4.26). Catalysed by diaminohydroxyphosphoribosylaminopyrimidine deaminase / 5-amino-6-(5-phosphoribosylamino)uracil reductase: ribD (CMR15_30196).
3. 5-Amino-6-(5'-phosphoribosylamino)uracil => 5-Amino-6-(5'-phospho-D-ribitylamino)uracil. 5-Amino-6-(5'-phospho-D-ribitylamino)uracil + NADP+ <=> 5-Amino-6-(5'-phosphoribosylamino)uracil + NADPH + H+ (R03458, EC 1.1.1.193). Catalysed by diaminohydroxyphosphoribosylaminopyrimidine deaminase / 5-amino-6-(5-phosphoribosylamino)uracil reductase: ribD.
4. 5-Amino-6-(5'-phospho-D-ribitylamino)uracil => 5-Amino-6-(1-D-ribitylamino)uracil. Reaction R07280. No gene is listed for this step.
5. New starting compound: D-Ribulose 5-phosphate => L-3,4-Dihydroxybutan-2-one 4-phosphate. D-Ribulose 5-phosphate <=> L-3,4-Dihydroxybutan-2-one 4-phosphate + Formate (R07281, EC 4.1.99.12). Catalysed by 3,4-dihydroxy 2-butanone 4-phosphate synthase: ribB (CMR15_mp20294); 3,4-dihydroxy 2-butanone 4-phosphate synthase / GTP cyclohydrolase II: ribAB.
6. 5-Amino-6-(1-D-ribitylamino)uracil + L-3,4-Dihydroxybutan-2-one 4-phosphate => 6,7-Dimethyl-8-(D-ribityl)lumazine. 5-Amino-6-(1-D-ribitylamino)uracil + L-3,4-Dihydroxybutan-2-one 4-phosphate <=> 6,7-Dimethyl-8-(D-ribityl)lumazine + 2 H2O + Orthophosphate (R04457, EC 2.5.1.78). Catalysed by 6,7-dimethyl-8-ribityllumazine synthase: ribE (CMR15_30199).
7. 6,7-Dimethyl-8-(D-ribityl)lumazine => Riboflavin. 2 6,7-Dimethyl-8-(D-ribityl)lumazine <=> Riboflavin + 5-Amino-6-(1-D-ribitylamino)uracil (R00066, EC 2.5.1.9). Catalysed by riboflavin synthase: ribC (CMR15_30197).
8. Riboflavin => FMN. ATP + Riboflavin <=> ADP + FMN (R00549, EC 2.7.1.26). Catalysed by riboflavin kinase / FMN adenylyltransferase: ribF (CMR15_10920).
9. FMN => FAD. ATP + FMN <=> Diphosphate + FAD (R00161, EC 2.7.7.2). Catalysed by riboflavin kinase / FMN adenylyltransferase: ribF.

[Ubiquinone biosynthesis, prokaryotes, chorismate (+ polyprenyl-PP) => ubiquinol (module M00117, partly present)]
1. Chorismate <=> 4-Hydroxybenzoate. Reaction R01302 (CMR15_10637), as in step 1 of module M00989.
2. 4-Hydroxybenzoate + all-trans-Polyprenyl diphosphate => 4-Hydroxy-3-polyprenylbenzoate. Reaction R05000 (ubiA), as in step 2 of module M00989.
3. 4-Hydroxy-3-polyprenylbenzoate => 2-Polyprenylphenol. Reaction R04985 (ubiD, ubiX), as in step 3 of module M00989.
4. 2-Polyprenylphenol => 2-Polyprenyl-6-hydroxyphenol. Reaction R08768. No gene is listed for this step.
5. 2-Polyprenyl-6-hydroxyphenol => 2-Polyprenyl-6-methoxyphenol. Reaction R08769 (ubiG), as in step 5 of module M00989.
6. 2-Polyprenyl-6-methoxyphenol => 2-Methoxy-6-all-trans-polyprenyl-1,4-benzoquinol. 2-Polyprenyl-6-methoxyphenol + Oxygen <=> 2-Methoxy-6-all-trans-polyprenyl-1,4-benzoquinol + H2O (R12658, EC 1.14.13.-). Catalysed by 2-octaprenyl-6-methoxyphenol hydroxylase: ubiH (CMR15_30394).
7. 2-Methoxy-6-all-trans-polyprenyl-1,4-benzoquinol => 5-Methoxy-2-methyl-3-(all-trans-polyprenyl)benzene-1,4-diol. Reaction R09737 (ubiE), as in step 7 of module M00989.
8. 5-Methoxy-2-methyl-3-(all-trans-polyprenyl)benzene-1,4-diol => 3-Demethylubiquinol. 5-Methoxy-2-methyl-3-(all-trans-polyprenyl)benzene-1,4-diol + Reduced acceptor + Oxygen <=> 3-Demethylubiquinol + Acceptor + H2O (R12067, EC 1.14.99.60). Catalysed by 3-demethoxyubiquinol 3-hydroxylase: CMR15_10561.
9. 3-Demethylubiquinol => Ubiquinol. Reaction R12657 (ubiG), as in step 9 of module M00989.

[De novo pyrimidine biosynthesis, glutamine (+ PRPP) => UMP (module M00051, partly present)]
1. L-Glutamine => Carbamoyl phosphate. 2 ATP + L-Glutamine + HCO3- + H2O <=> 2 ADP + Orthophosphate + L-Glutamate + Carbamoyl phosphate (R00575, EC 6.3.5.5). Catalysed by carbamoyl-phosphate synthase large subunit: carB (CMR15_11475); carbamoyl-phosphate synthase small subunit: carA (CMR15_11473).
2. Carbamoyl phosphate => N-Carbamoyl-L-aspartate. Carbamoyl phosphate + L-Aspartate <=> Orthophosphate + N-Carbamoyl-L-aspartate (R01397, EC 2.1.3.2). Catalysed by aspartate carbamoyltransferase catalytic subunit: pyrB (CMR15_30242).
3. N-Carbamoyl-L-aspartate => (S)-Dihydroorotate. (S)-Dihydroorotate + H2O <=> N-Carbamoyl-L-aspartate (R01993, EC 3.5.2.3). Catalysed by dihydroorotase: pyrC (CMR15_30241), pyrC (CMR15_30417).
4. (S)-Dihydroorotate => Orotate. (S)-Dihydroorotate + Quinone <=> Orotate + Hydroquinone (R01868, EC 1.3.5.2). Catalysed by dihydroorotate dehydrogenase: pyrD (CMR15_11621).
5. Orotate + 5-Phospho-alpha-D-ribose 1-diphosphate => Orotidine 5'-phosphate. Orotidine 5'-phosphate + Diphosphate <=> Orotate + 5-Phospho-alpha-D-ribose 1-diphosphate (R01870, EC 2.4.2.10). Catalysed by orotate phosphoribosyltransferase: pyrE (CMR15_30769).
6. Orotidine 5'-phosphate => UMP. Orotidine 5'-phosphate <=> UMP + CO2 (R00965, EC 4.1.1.23). Catalysed by orotidine-5'-phosphate decarboxylase: pyrF (CMR15_10644).

[NAD biosynthesis, tryptophan => quinolinate => NAD (module M00912, partly present)]
1. L-Tryptophan => L-Formylkynurenine. L-Tryptophan + Oxygen <=> L-Formylkynurenine (R00678, EC 1.13.11.11). Catalysed by tryptophan 2,3-dioxygenase: CMR15_30139, CMR15_mp10665.
2. L-Formylkynurenine => L-Kynurenine. L-Formylkynurenine + H2O <=> Formate + L-Kynurenine (R01959, EC 3.5.1.9). Catalysed by arylformamidase: CMR15_30137.
3. L-Kynurenine => 3-Hydroxy-L-kynurenine. Reaction R01960. No gene is listed for this step.
4. 3-Hydroxy-L-kynurenine => 3-Hydroxyanthranilate. 3-Hydroxy-L-kynurenine + H2O <=> 3-Hydroxyanthranilate + L-Alanine (R02668, EC 3.7.1.3). Catalysed by kynureninase: CMR15_30138.
5. 3-Hydroxyanthranilate => 2-Amino-3-carboxymuconate semialdehyde. Reaction R02665. No gene is listed for this step.
6. 2-Amino-3-carboxymuconate semialdehyde => Quinolinate. Quinolinate + H2O <=> 2-Amino-3-carboxymuconate semialdehyde (R04293). Non-enzymatic.
7. Quinolinate => Nicotinate D-ribonucleotide. Reaction R03348 (nadC), as in step 3 of module M00115.
8. Nicotinate D-ribonucleotide => Deamino-NAD+. Reaction R03005 (nadD), as in step 4 of module M00115.
9. Deamino-NAD+ => NAD+. Reaction R00257 (CMR15_11031), as in step 5 of module M00115.

[Thiamine biosynthesis, prokaryotes, AIR (+ DXP/glycine) => TMP/TPP (module M00895, partly present)]
1. Sulfur-carrier protein => Adenylyl-[sulfur-carrier protein]. Reaction R07459. No gene is listed for this step.
2. Adenylyl-[sulfur-carrier protein] => Thiocarboxy-[sulfur-carrier protein]. Reaction R07461. No gene is listed for this step.
3. New starting compound: Glycine => Iminoglycine. Glycine + Oxygen <=> Iminoglycine + Hydrogen peroxide (R07463, EC 1.4.3.19). Catalysed by glycine oxidase: thiO (CMR15_30798).
4. 1-Deoxy-D-xylulose 5-phosphate + Iminoglycine + Thiocarboxy-[sulfur-carrier protein] => 2-[(2R,5Z)-2-Carboxy-4-methylthiazol-5(2H)-ylidene]ethyl phosphate. 1-Deoxy-D-xylulose 5-phosphate + Iminoglycine + Thiocarboxy-[sulfur-carrier protein] <=> 2-[(2R,5Z)-2-Carboxy-4-methylthiazol-5(2H)-ylidene]ethyl phosphate + Sulfur-carrier protein + 2 H2O (R10247, EC 2.8.1.10). Catalysed by thiazole synthase: thiG (CMR15_30800).
5. 2-[(2R,5Z)-2-Carboxy-4-methylthiazol-5(2H)-ylidene]ethyl phosphate => 2-(2-Carboxy-4-methylthiazol-5-yl)ethyl phosphate. Reaction R09977. No gene is listed for this step.
6. New starting compound: Aminoimidazole ribotide => 4-Amino-2-methyl-5-(phosphooxymethyl)pyrimidine. Aminoimidazole ribotide + S-Adenosyl-L-methionine <=> 4-Amino-2-methyl-5-(phosphooxymethyl)pyrimidine + 5'-Deoxyadenosine + L-Methionine + Formate + CO (R03472, EC 4.1.99.17). Catalysed by phosphomethylpyrimidine synthase: thiC (CMR15_30797).
7. 4-Amino-2-methyl-5-(phosphooxymethyl)pyrimidine => 4-Amino-5-hydroxymethyl-2-methylpyrimidine diphosphate. ATP + 4-Amino-2-methyl-5-(phosphooxymethyl)pyrimidine <=> ADP + 4-Amino-5-hydroxymethyl-2-methylpyrimidine diphosphate (R04509, EC 2.7.4.7). Catalysed by hydroxymethylpyrimidine/phosphomethylpyrimidine kinase: thiD (CMR15_30806).
8. 4-Amino-5-hydroxymethyl-2-methylpyrimidine diphosphate + 2-(2-Carboxy-4-methylthiazol-5-yl)ethyl phosphate => Thiamin monophosphate. 4-Amino-5-hydroxymethyl-2-methylpyrimidine diphosphate + 2-(2-Carboxy-4-methylthiazol-5-yl)ethyl phosphate <=> Thiamin monophosphate + Diphosphate + CO2 (R10712, EC 2.5.1.3). Catalysed by thiamine-phosphate pyrophosphorylase: thiE (CMR15_30801).
9. Thiamin monophosphate => Thiamin diphosphate. ATP + Thiamin monophosphate <=> ADP + Thiamin diphosphate (R00617, EC 2.7.4.16). Catalysed by thiamine-monophosphate kinase: thiL (CMR15_10648).

[Pyridoxal phosphate biosynthesis, erythrose-4P => pyridoxal-P (module M00124, partly present)]
1. D-Erythrose 4-phosphate <=> 4-Phospho-D-erythronate. Reaction R01825. No gene is listed for this step.
2. 4-Phospho-D-erythronate <=> 2-Oxo-3-hydroxy-4-phosphobutanoate. Reaction R04210. No gene is listed for this step.
3. 2-Oxo-3-hydroxy-4-phosphobutanoate <=> O-Phospho-4-hydroxy-L-threonine. O-Phospho-4-hydroxy-L-threonine + 2-Oxoglutarate <=> 2-Oxo-3-hydroxy-4-phosphobutanoate + L-Glutamate (R05085, EC 2.6.1.52). Catalysed by phosphoserine aminotransferase: serC (CMR15_20020).
4. O-Phospho-4-hydroxy-L-threonine => 2-Amino-3-oxo-4-phosphonooxybutyrate. O-Phospho-4-hydroxy-L-threonine + NAD+ <=> 2-Amino-3-oxo-4-phosphonooxybutyrate + NADH + H+ (R05681, EC 1.1.1.262). Catalysed by 4-hydroxythreonine-4-phosphate dehydrogenase: pdxA (CMR15_30385).
5. 2-Amino-3-oxo-4-phosphonooxybutyrate => 3-Amino-2-oxopropyl phosphate. 2-Amino-3-oxo-4-phosphonooxybutyrate <=> 3-Amino-2-oxopropyl phosphate + CO2 (R07406, EC 1.1.1.262). Catalysed by 4-hydroxythreonine-4-phosphate dehydrogenase: pdxA.
6. 3-Amino-2-oxopropyl phosphate => Pyridoxine phosphate. 3-Amino-2-oxopropyl phosphate + 1-Deoxy-D-xylulose 5-phosphate <=> Pyridoxine phosphate + Orthophosphate + 2 H2O (R05838, EC 2.6.99.2). Catalysed by pyridoxine 5-phosphate synthase: pdxJ (CMR15_20184).
7. Pyridoxine phosphate => Pyridoxal phosphate. Pyridoxine phosphate + Oxygen <=> Hydrogen peroxide + Pyridoxal phosphate (R00278, EC 1.4.3.5). Catalysed by pyridoxamine 5'-phosphate oxidase: pdxH (CMR15_30129), pdxH (CMR15_mp10647).

[C1-unit interconversion, prokaryotes (module M00140, partly present)]
1. Tetrahydrofolate => 5,10-Methylenetetrahydrofolate. 5,10-Methylenetetrahydrofolate + Glycine + H2O <=> Tetrahydrofolate + L-Serine (R00945, EC 2.1.2.1). Catalysed by glycine hydroxymethyltransferase: glyA (CMR15_30182).
2. 5,10-Methylenetetrahydrofolate <=> 5,10-Methenyltetrahydrofolate. 5,10-Methylenetetrahydrofolate + NADP+ <=> 5,10-Methenyltetrahydrofolate + NADPH (R01220, EC 1.5.1.5). Catalysed by methylenetetrahydrofolate dehydrogenase (NADP+) / methenyltetrahydrofolate cyclohydrolase: folD (CMR15_11594).
3. 5,10-Methenyltetrahydrofolate <=> 10-Formyltetrahydrofolate. 5,10-Methenyltetrahydrofolate + H2O <=> 10-Formyltetrahydrofolate + H+ (R01655, EC 3.5.4.9). Catalysed by methylenetetrahydrofolate dehydrogenase (NADP+) / methenyltetrahydrofolate cyclohydrolase: folD.
4. 10-Formyltetrahydrofolate => Tetrahydrofolate. Reaction R00943. No gene is listed for this step.

[Further reactions]
* Precorrin 2 => Precorrin 3A. S-Adenosyl-L-methionine + Precorrin 2 <=> S-Adenosyl-L-homocysteine + Precorrin 3A + H+ (R03948, EC 2.1.1.130). Catalysed by precorrin-2/cobalt-factor-2 C20-methyltransferase: CMR15_mp10577.
* Precorrin 4 => Precorrin 5. S-Adenosyl-L-methionine + Precorrin 4 <=> S-Adenosyl-L-homocysteine + Precorrin 5 (R05181, EC 2.1.1.133). Catalysed by precorrin-4/cobalt-precorrin-4 C11-methyltransferase: cobM.
* Precorrin 8X <=> Hydrogenobyrinate (R05177, EC 5.4.99.61). Catalysed by precorrin-8X/cobalt-precorrin-8 methylmutase: CMR15_mp10579.
* Hydrogenobyrinate => Hydrogenobyrinate a,c diamide. Hydrogenobyrinate + 2 L-Glutamine + 2 ATP + 2 H2O <=> Hydrogenobyrinate a,c diamide + 2 Orthophosphate + 2 L-Glutamate + 2 ADP (R05224, EC 6.3.5.9). Catalysed by cobyrinic acid a,c-diamide synthase: cobB.
* Hydrogenobyrinate a,c diamide => Cob(II)yrinate a,c diamide. Hydrogenobyrinate a,c diamide + Cobalt ion + ATP + H2O <=> Cob(II)yrinate a,c diamide + Orthophosphate + ADP + H+ (R05227, EC 6.6.1.2). Catalysed by cobaltochelatase CobN: CMR15_mp10582.
* Demethylmenaquinol => Menaquinol. Demethylmenaquinol + S-Adenosyl-L-methionine <=> Menaquinol + S-Adenosyl-L-homocysteine (R09736, EC 2.1.1.163). Catalysed by demethylmenaquinone methyltransferase / 2-methoxy-6-polyprenyl-1,4-benzoquinol methylase: ubiE.
* Coproporphyrin III => Fe-coproporphyrin III. Fe-coproporphyrin III + 2 H+ <=> Coproporphyrin III + Fe2+ (R11329, EC 4.99.1.9). Catalysed by protoporphyrin/coproporphyrin ferrochelatase: hemH.
* D-Glucose 1-phosphate => UDP-glucose. UTP + D-Glucose 1-phosphate <=> Diphosphate + UDP-glucose (R00289, EC 2.7.7.9). Catalysed by UTP--glucose-1-phosphate uridylyltransferase: galU (CMR15_11139), galU (CMR15_mp10007).
* UDP-glucose => UDP-glucuronate. UDP-glucose + H2O + 2 NAD+ <=> UDP-glucuronate + 2 NADH + 2 H+ (R00286, EC 1.1.1.22). Catalysed by UDPglucose 6-dehydrogenase: ugd (CMR15_20030).
* Thiamin monophosphate => Thiamine. Thiamin monophosphate + H2O <=> Thiamine + Orthophosphate (R02135, EC 3.1.3.1). Catalysed by alkaline phosphatase: CMR15_30808, CMR15_30809.
* (2R)-O-Phospho-3-sulfolactate => (2R)-3-Sulfolactate. (2R)-O-Phospho-3-sulfolactate + H2O <=> (2R)-3-Sulfolactate + Orthophosphate (R05789, EC 3.1.3.71). Catalysed by 2-phosphosulfolactate phosphatase: CMR15_20479.
* 3-Aminopropanal => beta-Alanine. 3-Aminopropanal + NAD+ + H2O <=> beta-Alanine + NADH + H+ (R00904, EC 1.2.1.3). Catalysed by aldehyde dehydrogenase (NAD+): CMR15_11027, CMR15_20665, betB (CMR15_mp20125).
* 8-Amino-7-(carboxyamino)nonanoate => Dethiobiotin. 8-Amino-7-(carboxyamino)nonanoate + ATP <=> Dethiobiotin + ADP + Orthophosphate (R12934, EC 6.3.3.3). Catalysed by dethiobiotin synthetase: bioD.
* Chorismate => 4-Amino-4-deoxychorismate. Chorismate + L-Glutamine <=> 4-Amino-4-deoxychorismate + L-Glutamate (R01716, EC 2.6.1.85). Catalysed by para-aminobenzoate synthetase / 4-amino-4-deoxychorismate lyase: CMR15_10778.
* 4-Amino-4-deoxychorismate => 4-Aminobenzoate. 4-Amino-4-deoxychorismate <=> 4-Aminobenzoate + Pyruvate (R05553, EC 4.1.3.38). Catalysed by para-aminobenzoate synthetase / 4-amino-4-deoxychorismate lyase: CMR15_10778.
* Phylloquinone => Phylloquinol. Phylloquinone + NADH + H+ <=> Phylloquinol + NAD+ (R03816, EC 1.6.5.2). Catalysed by NAD(P)H dehydrogenase (quinone): CMR15_11171, CMR15_11266, wrbA (CMR15_11556); NAD(P)H dehydrogenase (quinone): CMR15_mp10823.
* Heme => Heme O. Heme + H2O + trans,trans-Farnesyl diphosphate <=> Heme O + Diphosphate (R07411, EC 2.5.1.141). Catalysed by heme o synthase: ctaB (CMR15_30535).
* Heme O => Heme A. Heme O + H2O + 2 Acceptor <=> Heme A + 2 Reduced acceptor (R07412, EC 1.17.99.9). Catalysed by heme a synthase: ctaA (CMR15_30536).
* GTP => 7,8-Dihydroneopterin 3'-triphosphate. GTP + H2O <=> 7,8-Dihydroneopterin 3'-triphosphate + Formate (R00424, EC 3.5.4.16). Catalysed by GTP cyclohydrolase IA: folE; GTP cyclohydrolase IB: CMR15_11157.
* 7,8-Dihydroneopterin 3'-triphosphate => 6-Pyruvoyltetrahydropterin. 7,8-Dihydroneopterin 3'-triphosphate <=> 6-Pyruvoyltetrahydropterin + Triphosphate (R04286, EC 4.2.3.12). Catalysed by 6-pyruvoyltetrahydropterin/6-carboxytetrahydropterin synthase: CMR15_20658.
* 4-Methyl-5-(2-phosphooxyethyl)thiazole + 4-Amino-5-hydroxymethyl-2-methylpyrimidine diphosphate => Thiamin monophosphate. 4-Amino-5-hydroxymethyl-2-methylpyrimidine diphosphate + 4-Methyl-5-(2-phosphooxyethyl)thiazole <=> Diphosphate + Thiamin monophosphate (R03223, EC 2.5.1.3). Catalysed by thiamine-phosphate pyrophosphorylase: thiE.
* Menaquinone => Menaquinol. Menaquinone + H+ + NADH <=> Menaquinol + NAD+ (R02964, EC 1.6.5.2). Catalysed by NAD(P)H dehydrogenase (quinone): CMR15_11171, CMR15_11266, wrbA; NAD(P)H dehydrogenase (quinone): CMR15_mp10823.
* NAD+ => NADP+. ATP + NAD+ <=> ADP + NADP+ (R00104, EC 2.7.1.23). Catalysed by NAD+ kinase: ppnK (CMR15_10762).
* Dihydrofolate <=> Folate. Dihydrofolate + NAD+ <=> Folate + NADH + H+ (R02235, EC 1.5.1.3). Catalysed by dihydrofolate reductase: folA.
* Folate => Tetrahydrofolate. Tetrahydrofolate + 2 NAD+ <=> Folate + 2 NADH + 2 H+ (R00937, EC 1.5.1.3). Catalysed by dihydrofolate reductase: folA.
* Tetrahydrofolate <=> THF-L-glutamate. ATP + Tetrahydrofolate + L-Glutamate <=> ADP + Orthophosphate + THF-L-glutamate (R00942, EC 6.3.2.17). Catalysed by dihydrofolate synthase / folylpolyglutamate synthase: folC.
* Folate => Tetrahydrofolate. Tetrahydrofolate + 2 NADP+ <=> Folate + 2 NADPH + 2 H+ (R00940, EC 1.5.1.3). Catalysed by dihydrofolate reductase: folA.
* Dihydrofolate <=> Folate. Dihydrofolate + NADP+ <=> Folate + NADPH + H+ (R02236, EC 1.5.1.3). Catalysed by dihydrofolate reductase: folA.
* 4-Amino-5-hydroxymethyl-2-methylpyrimidine => 4-Amino-2-methyl-5-(phosphooxymethyl)pyrimidine. ATP + 4-Amino-5-hydroxymethyl-2-methylpyrimidine <=> ADP + 4-Amino-2-methyl-5-(phosphooxymethyl)pyrimidine (R03471, EC 2.7.1.49). Catalysed by hydroxymethylpyrimidine/phosphomethylpyrimidine kinase: thiD.
* Enzyme N6-(dihydrolipoyl)lysine <=> Enzyme N6-(lipoyl)lysine. Enzyme N6-(dihydrolipoyl)lysine + NAD+ <=> Enzyme N6-(lipoyl)lysine + NADH + H+ (R07618, EC 1.8.1.4). Catalysed by dihydrolipoyl dehydrogenase: pdhL (CMR15_11601), lpdA (CMR15_20477).
* L-Methionine => S-Adenosyl-L-methionine. Orthophosphate + Diphosphate + S-Adenosyl-L-methionine <=> ATP + L-Methionine + H2O (R00177, EC 2.5.1.6). Catalysed by S-adenosylmethionine synthetase: metK (CMR15_30774).
* Nicotinamide => Nicotinate. Nicotinamide + H2O <=> Nicotinate + Ammonia (R01268, EC 3.5.1.19). Catalysed by nicotinamidase/pyrazinamidase: pncA (CMR15_11769).
* Nicotinate => Nicotinate D-ribonucleotide. Nicotinate D-ribonucleotide + Diphosphate + ADP + Orthophosphate <=> Nicotinate + 5-Phospho-alpha-D-ribose 1-diphosphate + ATP + H2O + H+ (R01724, EC 6.3.4.21). Catalysed by nicotinate phosphoribosyltransferase: pncB (CMR15_20148).
* Cob(I)alamin => Cobamide coenzyme. ATP + Cob(I)alamin <=> Triphosphate + Cobamide coenzyme (R01492, EC 2.5.1.17). Catalysed by cob(I)alamin adenosyltransferase: CMR15_10747; cob(I)alamin adenosyltransferase: cobO.
* 3-(4-Hydroxyphenyl)pyruvate => Homogentisate. 3-(4-Hydroxyphenyl)pyruvate + Oxygen <=> Homogentisate + CO2 (R02521, EC 1.13.11.27). Catalysed by 4-hydroxyphenylpyruvate dioxygenase: hpd (CMR15_10294).
* L-Cysteine => [Enzyme]-S-sulfanylcysteine. [Enzyme]-cysteine + L-Cysteine <=> [Enzyme]-S-sulfanylcysteine + L-Alanine (R07460, EC 2.8.1.7). Catalysed by cysteine desulfurase: iscS (CMR15_20134), CMR15_mp10143.
* Reduced FMN => Dimethylbenzimidazole. Reduced FMN + Oxygen <=> Dimethylbenzimidazole + D-Erythrose 4-phosphate + H2O (R09083, EC 1.13.11.79). Catalysed by 5,6-dimethylbenzimidazole synthase: CMR15_mp10570.
* 7,8-Dihydrobiopterin => Tetrahydrobiopterin. Tetrahydrobiopterin + NADP+ <=> 7,8-Dihydrobiopterin + NADPH + H+ (R11765, EC 1.5.1.3). Catalysed by dihydrofolate reductase: folA.
* THF-polyglutamate <=> THF-polyglutamate. ATP + THF-polyglutamate(n) + L-Glutamate <=> ADP + Orthophosphate + THF-polyglutamate(n+1) (R04241, EC 6.3.2.17). Catalysed by dihydrofolate synthase / folylpolyglutamate synthase: folC.

[Other genes on the map]
* CMR15_mp20051: conserved hypothethical protein [K24843]

[Modules complete in this genome]
* Tetrahydrofolate biosynthesis, GTP => THF (M00126)
* Adenine ribonucleotide biosynthesis, IMP => ADP,ATP (M00049)
* Pyrimidine ribonucleotide biosynthesis, UMP => UDP/UTP,CDP/CTP (M00052)
* NAD biosynthesis, aspartate => quinolinate => NAD (M00115)
* Glutathione biosynthesis, glutamate => glutathione (M00118)
* Pantothenate biosynthesis, valine/L-aspartate => pantothenate (M00119)
* Coenzyme A biosynthesis, pantothenate => CoA (M00120)
* Heme biosynthesis, plants and bacteria, glutamate => heme (M00121)
* Cobalamin biosynthesis, cobyrinate a,c-diamide => cobalamin (M00122)
* Biotin biosynthesis, pimeloyl-ACP/CoA => biotin (M00123)
* Lipoic acid biosynthesis, plants and bacteria, octanoyl-ACP => dihydrolipoyl-E2/H (M00881)
* Molybdenum cofactor biosynthesis, GTP => molybdenum cofactor (M00880)
* Ubiquinone biosynthesis, O2-independent, prokaryotes, chorismate (+ polyprenyl-PP) => ubiquinol (M00989)
